Path2Models BMID000000140584: Pyruvate metabolism
Organism: Clostridium botulinum BKT015925
29 reactions and 44 genes.
The model assigns no subsystems; reactions are grouped by the KEGG pathway of their KEGG reaction, so a group may be only a fragment of its pathway. Arrows are two-way because the pipeline did not curate directions.

1. (S)-malate hydro-lyase (fumarate-forming), EC 4.2.1.2
   H2O + fumarate(2-) <=> (S)-malate  (intracellular)
   Genes: CbC4_0629 or CbC4_0630 or MetaCyc_GHKW_653_MONOMER
   KEGG R01082

2. (S)-malate:NAD+ oxidoreductase (decarboxylating), EC 1.1.1.38, 1.1.1.39, 1.1.1.40, 4.1.1.3
   NAD(+) + (S)-malate <=> NADH(2-) + CO(2) + pyruvate  (intracellular)
   Genes: CbC4_0627 or MetaCyc_GHKW_651_MONOMER
   KEGG R00214

3. pyruvate:ferredoxin 2-oxidoreductase (CoA-acetylating), EC 1.2.7.-, 1.2.7.1
   H(+) + CO(2) + reduced ferredoxin + acetyl-CoA(4-) <=> CoA + oxidized ferredoxin + pyruvate  (intracellular)
   Genes: CbC4_1075 or CbC4_0337 or CbC4_1610 or CbC4_1734 or CbC4_1793 or CbC4_2142 or MetaCyc_GHKW_1107_MONOMER
   KEGG R01196

4. (S)-Lactate:NAD+ oxidoreductase, EC 1.1.1.27
   H(+) + NADH(2-) + pyruvate <=> (S)-lactate + NAD(+)  (intracellular)
   Genes: CbC4_0597 or CbC4_1986 or MetaCyc_GHKW_621_MONOMER or MetaCyc_GHKW_2019_MONOMER
   KEGG R00703

5. (S)-Lactate:ferricytochrome-c 2-oxidoreductase, EC 1.1.2.3
   2 H(+) + pyruvate + 2 ferrocytochrome c <=> (S)-lactate + 2 ferricytochrome c  (intracellular)
   Genes: CbC4_0597 or CbC4_1986
   KEGG R00196

6. (S)-Lactate:oxaloacetate oxidoreductase, EC 1.1.99.7
   pyruvate + (S)-malate <=> (S)-lactate + oxaloacetate  (intracellular)
   Genes: CbC4_0597 or CbC4_1986
   KEGG R01447

7. (S)-lactaldehyde:NAD+ oxidoreductase, EC 1.2.1.-, 1.2.1.21, 1.2.1.22
   H2O + (S)-lactaldehyde + NAD(+) <=> 2 H(+) + NADH(2-) + (S)-lactate  (intracellular)
   KEGG R01446

8. acetaldehyde:NAD+ oxidoreductase (CoA-acetylating), EC 1.2.1.10
   H(+) + NADH(2-) + acetyl-CoA(4-) <=> CoA + acetaldehyde + NAD(+)  (intracellular)
   Genes: CbC4_1726 or MetaCyc_GHKW_1757_MONOMER or MetaCyc_GHKW_1766_MONOMER
   KEGG R00228

9. Acetaldehyde:NAD+ oxidoreductase, EC 1.17.1.4, 1.2.1.18, 1.2.1.19, 1.2.1.21, 1.2.1.22, 1.2.1.24, 1.2.1.28, 1.2.1.3, 1.2.1.31, 1.2.1.32, 1.2.1.36, 1.2.1.39, 1.2.1.41, 1.2.1.46, 1.2.1.47, 1.2.1.48, 1.2.1.5, 1.2.1.69, 1.2.1.8, 1.5.1.12
   H2O + acetaldehyde + NAD(+) <=> 2 H(+) + NADH(2-) + acetate  (intracellular)
   Genes: MetaCyc_GHKW_1757_MONOMER or MetaCyc_GHKW_1766_MONOMER
   KEGG R00710

10. ATP:acetate phosphotransferase, EC 2.7.2.1, 2.7.2.15
   acetyl phosphate(2-) + ADP <=> acetate + ATP  (intracellular)
   Genes: CbC4_1482 or MetaCyc_GHKW_1514_MONOMER
   KEGG R00315

11. Acetyl-CoA:propanoate CoA-transferase, EC 2.8.3.1
   acetate + propionyl-CoA(4-) <=> acetyl-CoA(4-) + propionate  (intracellular)
   Genes: CbC4_1686 or CbC4_2162
   KEGG R00928

12. Acetyl-CoA:acetyl-CoA C-acetyltransferase, EC 2.3.1.16, 2.3.1.9
   CoA + acetoacetyl-CoA(4-) <=> 2 acetyl-CoA(4-)  (intracellular)
   Genes: CbC4_1347 or CbC4_2271 or CbC4_2339
   KEGG R00238

13. acetyl-CoA:phosphate acetyltransferase, EC 2.3.1.8
   CoA + acetyl phosphate(2-) <=> acetyl-CoA(4-) + phosphate  (intracellular)
   Genes: CbC4_1483 or CbC4_1725 or MetaCyc_GHKW_1515_MONOMER
   KEGG R00230

14. Acetyl-CoA:formate C-acetyltransferase, EC 1.97.1.4, 2.3.1.54
   CoA + pyruvate <=> acetyl-CoA(4-) + formate  (intracellular)
   Genes: CbC4_0337 or CbC4_1610 or CbC4_1734 or CbC4_1793 or CbC4_2142 or MetaCyc_GHKW_360_MONOMER or MetaCyc_GHKW_1641_MONOMER or MetaCyc_GHKW_1765_MONOMER or MetaCyc_GHKW_1823_MONOMER or MetaCyc_GHKW_2180_MONOMER
   KEGG R00212

15. Acetyl-CoA:carbon-dioxide ligase (ADP-forming), EC 6.4.1.2
   H(+) + malonyl-CoA(5-) + ADP + phosphate <=> acetyl-CoA(4-) + ATP + bicarbonate  (intracellular)
   Genes: CbC4_0051 or CbC4_0053 or CbC4_0054 or CbC4_0055 or CbC4_1981
   KEGG R00742

16. Pyruvate:carbon-dioxide ligase (ADP-forming), EC 6.4.1.1
   pyruvate + ATP + bicarbonate <=> H(+) + oxaloacetate + ADP + phosphate  (intracellular)
   Genes: CbC4_2394 or MetaCyc_GHKW_2459_MONOMER
   KEGG R00344

17. oxaloacetate carboxy-lyase (pyruvate-forming), EC 1.1.1.38, 1.1.1.40, 4.1.1.-, 4.1.1.3
   H(+) + oxaloacetate <=> CO(2) + pyruvate  (intracellular)
   Genes: CbC4_2394
   KEGG R00217, R00219

18. (S)-Malate:NADP+ oxidoreductase(oxaloacetate-decarboxylating), EC 1.1.1.38, 1.1.1.39, 1.1.1.40, 4.1.1.3
   CO(2) + pyruvate + NADPH <=> NADP(+) + (S)-malate  (intracellular)
   Genes: MetaCyc_GHKW_651_MONOMER
   KEGG R00216

19. (S)-malate:NADP+ oxidoreductase, EC 1.1.1.299, 1.1.1.82
   H(+) + oxaloacetate + NADPH <=> NADP(+) + (S)-malate  (intracellular)
   Genes: MetaCyc_GHKW_651_MONOMER
   KEGG R00343

20. (S)-malate:NAD+ oxidoreductase, EC 1.1.1.299, 1.1.1.37, 1.1.1.38
   H(+) + NADH(2-) + oxaloacetate <=> NAD(+) + (S)-malate  (intracellular)
   Genes: MetaCyc_GHKW_621_MONOMER
   KEGG R00342

21. (R)-Lactate:NAD+ oxidoreductase, EC 1.1.1.28
   H(+) + NADH(2-) + pyruvate <=> (R)-lactate + NAD(+)  (intracellular)
   KEGG R00704

22. Acetaldehyde:NADP+ oxidoreductase, EC 1.2.1.3, 1.2.1.4, 1.2.1.5
   H2O + NADP(+) + acetaldehyde <=> 2 H(+) + acetate + NADPH  (intracellular)
   Genes: MetaCyc_GHKW_1757_MONOMER
   KEGG R00711

23. diphosphate:acetate phosphotransferase, EC 2.7.2.12
   acetyl phosphate(2-) + phosphate <=> diphosphate(3-) + acetate  (intracellular)
   Genes: CbC4_1482
   KEGG R00320

24. Acetate:CoA ligase (ADP-forming), EC 6.2.1.13
   CoA + acetate + ATP <=> acetyl-CoA(4-) + ADP + phosphate  (intracellular)
   KEGG R00229

25. ATP:oxaloacetate carboxy-lyase (transphosphorylating;phosphoenolpyruvate-forming), EC 4.1.1.49
   CO(2) + ADP + phosphoenolpyruvate <=> ATP + oxaloacetate  (intracellular)
   KEGG R00341

26. pyruvate:thiamin diphosphate acetaldehydetransferase (decarboxylating), EC 1.2.4.1, 2.2.1.6, 4.1.1.1
   H(+) + H(+) + pyruvate + Thiamine diphosphate <=> CO(2) + 2-Hydroxyethyl-ThPP  (intracellular)
   KEGG R00014

27. ATP:pyruvate 2-O-phosphotransferase, EC 2.7.1.40
   pyruvate + ATP <=> H(+) + ADP + phosphoenolpyruvate  (intracellular)
   Genes: CbC4_0447 or CbC4_1988 or MetaCyc_GHKW_470_MONOMER
   KEGG R00200

28. NTP:pyruvate O2-phosphotransferase, EC 2.7.1.40
   pyruvate + ribonucleoside triphosphate <=> ribonucleoside diphosphate + phosphoenolpyruvate  (intracellular)
   Genes: CbC4_0447
   KEGG R02320

29. ATP:pyruvate,water phosphotransferase, EC 2.7.9.2
   H2O + pyruvate + ATP <=> 2 H(+) + AMP + phosphoenolpyruvate + phosphate  (intracellular)
   Genes: CbC4_0447
   KEGG R00199

Genes: CbC4_0597, CbC4_1986, MetaCyc_GHKW_621_MONOMER, MetaCyc_GHKW_2019_MONOMER, CbC4_0447, CbC4_1988, MetaCyc_GHKW_470_MONOMER, CbC4_0629, CbC4_0630, MetaCyc_GHKW_653_MONOMER, CbC4_2394, MetaCyc_GHKW_2459_MONOMER, CbC4_1347, CbC4_2271, CbC4_2339, CbC4_1726, MetaCyc_GHKW_1757_MONOMER, MetaCyc_GHKW_1766_MONOMER, CbC4_1483, CbC4_1725, MetaCyc_GHKW_1515_MONOMER, CbC4_1482, MetaCyc_GHKW_1514_MONOMER, CbC4_0627, MetaCyc_GHKW_651_MONOMER, CbC4_0337, CbC4_1610, CbC4_1734, CbC4_1793, CbC4_2142, MetaCyc_GHKW_360_MONOMER, MetaCyc_GHKW_1641_MONOMER, MetaCyc_GHKW_1765_MONOMER, MetaCyc_GHKW_1823_MONOMER, MetaCyc_GHKW_2180_MONOMER, CbC4_1686, CbC4_2162, CbC4_0051, CbC4_0053, CbC4_0054, CbC4_0055, CbC4_1981, CbC4_1075, MetaCyc_GHKW_1107_MONOMER